KBase model GCF_000012585.1: Transport
Organism: Chlorobium chlorochromatii CaD3
38 reactions and 22 genes.
The model file names no subsystems; reactions are grouped by the subsystem or pathway that their identifiers have in BiGG, VMH, KEGG or MetaCyc, so a group may be only a fragment of its pathway.

- H2O [cytosol] + ATP [cytosol] + Pb [cytosol] -> ADP [cytosol] + Phosphate [cytosol] + H+ [cytosol] + Pb [extracellular space]. Lead (Pb+2) ABC transporter, encoded by CAG_RS05050.
- H2O [cytosol] + ATP [cytosol] + L-alanylglycine [extracellular space] -> ADP [cytosol] + Phosphate [cytosol] + H+ [cytosol] + L-alanylglycine [cytosol]. oligopeptide-transporting ATPase (EC 3.6.3.23, 3.A.1.5.-), encoded by (CAG_RS09820 and CAG_RS08920) or (CAG_RS09225 and CAG_RS02160).
- H2O [cytosol] + ATP [cytosol] + ala-L-Thr-L [extracellular space] -> ADP [cytosol] + Phosphate [cytosol] + H+ [cytosol] + ala-L-Thr-L [cytosol]. Dipeptide transport via ABC system (ala-thr) (EC 3.A.1.5.-), encoded by (CAG_RS09820 and CAG_RS08920) or (CAG_RS09225 and CAG_RS02160).
- H2O [cytosol] + ATP [cytosol] + ala-L-glu-L [extracellular space] -> ADP [cytosol] + Phosphate [cytosol] + H+ [cytosol] + ala-L-glu-L [cytosol]. Dipeptide transport via ABC system (ala-glu) (EC 3.A.1.5.-), encoded by (CAG_RS09820 and CAG_RS08920) or (CAG_RS09225 and CAG_RS02160).
- Phosphoenolpyruvate [cytosol] + Salicin [extracellular space] <-> Pyruvate [cytosol] + Salicin-6P [cytosol]. salicin transport via PEP:Pyr PTS, encoded by CAG_RS08445.
- H2O [cytosol] + ATP [cytosol] + Cys-Gly [extracellular space] -> ADP [cytosol] + Phosphate [cytosol] + H+ [cytosol] + Cys-Gly [cytosol]. oligopeptide-transporting ATPase (EC 3.6.3.23, 3.A.1.5.-), encoded by (CAG_RS09820 and CAG_RS08920) or (CAG_RS09225 and CAG_RS02160).
- NH3 [extracellular space] <-> NH3 [cytosol]. Ammonia transport via diffusion, encoded by CAG_RS10405.
- H2O [cytosol] + ATP [cytosol] + Gly-Met [extracellular space] -> ADP [cytosol] + Phosphate [cytosol] + H+ [cytosol] + Gly-Met [cytosol]. oligopeptide-transporting ATPase (EC 3.6.3.23, 3.A.1.5.-), encoded by (CAG_RS09820 and CAG_RS08920) or (CAG_RS09225 and CAG_RS02160).
- 0.5 O2 [cytosol] + 2.5 H+ [cytosol] + Ubiquinol-8 [cytosol] -> H2O [cytosol] + 2.5 H+ [extracellular space] + Ubiquinone-8 [cytosol]. cytochrome oxidase bo3 (ubiquinol-8: 2.5 protons), encoded by (CAG_RS00700 and CAG_RS10075) or (CAG_RS02105 and CAG_RS02110) or (CAG_RS03815 and CAG_RS03820).
- H2O [cytosol] + ATP [cytosol] + ala-L-asp-L [extracellular space] -> ADP [cytosol] + Phosphate [cytosol] + H+ [cytosol] + ala-L-asp-L [cytosol]. oligopeptide-transporting ATPase (EC 3.6.3.23, 3.A.1.5.-), encoded by (CAG_RS09820 and CAG_RS08920) or (CAG_RS09225 and CAG_RS02160).
- H2O [cytosol] + ATP [cytosol] + Gly-Phe [extracellular space] -> ADP [cytosol] + Phosphate [cytosol] + H+ [cytosol] + Gly-Phe [cytosol]. Gly-Phe ABC transporters (EC 3.A.1.5.-), encoded by (CAG_RS09820 and CAG_RS08920) or (CAG_RS09225 and CAG_RS02160).
- H2O [cytosol] + ATP [cytosol] + Gly-Cys [extracellular space] -> ADP [cytosol] + Phosphate [cytosol] + H+ [cytosol] + Gly-Cys [cytosol]. Gly-Cys ABC transporters (EC 3.A.1.5.-), encoded by (CAG_RS09820 and CAG_RS08920) or (CAG_RS09225 and CAG_RS02160).
- H2O [cytosol] + ATP [cytosol] + Gly-Gln [extracellular space] -> ADP [cytosol] + Phosphate [cytosol] + H+ [cytosol] + Gly-Gln [cytosol]. oligopeptide-transporting ATPase (EC 3.6.3.23, 3.A.1.5.-), encoded by (CAG_RS09820 and CAG_RS08920) or (CAG_RS09225 and CAG_RS02160).
- H2O [cytosol] + ATP [cytosol] + Vitamin B12r [extracellular space] -> ADP [cytosol] + Phosphate [cytosol] + H+ [cytosol] + Vitamin B12r [cytosol]. ATP phosphohydrolase (vitamin B12-importing) (EC 3.6.3.33), encoded by CAG_RS04000 and CAG_RS05635 and CAG_RS03865.
- Zn2+ [cytosol] + H+ [extracellular space] + K+ [extracellular space] <-> Zn2+ [extracellular space] + H+ [cytosol] + K+ [cytosol]. ZN2t4, encoded by CAG_RS05970.
- H2O [cytosol] + ATP [cytosol] + Gly-Tyr [extracellular space] -> ADP [cytosol] + Phosphate [cytosol] + H+ [cytosol] + Gly-Tyr [cytosol]. Gly-Try ABC transporters (EC 3.A.1.5.-), encoded by (CAG_RS09820 and CAG_RS08920) or (CAG_RS09225 and CAG_RS02160).
- H+ [cytosol] + Na+ [extracellular space] <-> H+ [extracellular space] + Na+ [cytosol]. Proton sodium antiport, encoded by CAG_RS06295 or CAG_RS06295.
- Co2+ [cytosol] <-> Co2+ [extracellular space]. cobalt transport in/out via permease (no H+), encoded by CAG_RS08315.
- Cl- [cytosol] <-> Cl- [extracellular space]. chlorideion transport out via diffusion, encoded by CAG_RS07340.
- H2O [cytosol] + ATP [cytosol] + Ala-Leu [extracellular space] -> ADP [cytosol] + Phosphate [cytosol] + H+ [cytosol] + Ala-Leu [cytosol]. oligopeptide-transporting ATPase (EC 3.6.3.23, 3.A.1.5.-), encoded by (CAG_RS09820 and CAG_RS08920) or (CAG_RS09225 and CAG_RS02160).
- H+ [extracellular space] + K+ [extracellular space] + Cd2+ [cytosol] <-> H+ [cytosol] + K+ [cytosol] + Cd2+ [extracellular space]. cadminum transport out via antiport, encoded by CAG_RS05970.
- H2O [cytosol] + ATP [cytosol] + gly-asp-L [extracellular space] -> ADP [cytosol] + Phosphate [cytosol] + H+ [cytosol] + gly-asp-L [cytosol]. oligopeptide-transporting ATPase (EC 3.6.3.23), encoded by (CAG_RS09820 and CAG_RS08920) or (CAG_RS09225 and CAG_RS02160).
- H2O [cytosol] + ATP [cytosol] + gly-pro-L [extracellular space] -> ADP [cytosol] + Phosphate [cytosol] + H+ [cytosol] + gly-pro-L [cytosol]. Dipeptide transport via ABC system (gly-pro-L) (EC 3.A.1.5.-), encoded by (CAG_RS09820 and CAG_RS08920) or (CAG_RS09225 and CAG_RS02160).
- Sulfate [extracellular space] + H+ [extracellular space] <-> Sulfate [cytosol] + H+ [cytosol]. sulfate transport in via proton symport (EC 2.A.53.-.-), encoded by CAG_RS08175.
- H2O [cytosol] + ATP [cytosol] + Gly-Leu [extracellular space] -> ADP [cytosol] + Phosphate [cytosol] + H+ [cytosol] + Gly-Leu [cytosol]. Gly-Leu ABC transporters (EC 3.A.1.5.-), encoded by (CAG_RS09820 and CAG_RS08920) or (CAG_RS09225 and CAG_RS02160).
- O2 [extracellular space] <-> O2 [cytosol]. O2 transport via diffusion, no gene assigned.
- H2O [cytosol] + ATP [cytosol] + Vitamin B12 [extracellular space] -> ADP [cytosol] + Phosphate [cytosol] + H+ [cytosol] + Vitamin B12 [cytosol]. Vitamin ABC transport, encoded by CAG_RS04000 and CAG_RS05635 and CAG_RS03865.
- H2O [cytosol] + ATP [cytosol] + gly-glu-L [extracellular space] -> ADP [cytosol] + Phosphate [cytosol] + H+ [cytosol] + gly-glu-L [cytosol]. Dipeptide transport via ABC system (gly-glu), encoded by (CAG_RS09820 and CAG_RS08920) or (CAG_RS09225 and CAG_RS02160).
- H2O [cytosol] + ATP [cytosol] + Ala-Gln [extracellular space] -> ADP [cytosol] + Phosphate [cytosol] + H+ [cytosol] + Ala-Gln [cytosol]. oligopeptide-transporting ATPase (EC 3.6.3.23, 3.A.1.5.-), encoded by (CAG_RS09820 and CAG_RS08920) or (CAG_RS09225 and CAG_RS02160).
- H2O [cytosol] + ATP [cytosol] + met-L-ala-L [extracellular space] -> ADP [cytosol] + Phosphate [cytosol] + H+ [cytosol] + met-L-ala-L [cytosol]. Dipeptide transport via ABC system (met-ala) (EC 3.A.1.5.-), encoded by (CAG_RS09820 and CAG_RS08920) or (CAG_RS09225 and CAG_RS02160).
- H2O [cytosol] + ATP [cytosol] + gly-asn-L [extracellular space] -> ADP [cytosol] + Phosphate [cytosol] + H+ [cytosol] + gly-asn-L [cytosol]. Dipeptide transport via ABC system (gly-asn) (EC 3.A.1.5.-), encoded by (CAG_RS09820 and CAG_RS08920) or (CAG_RS09225 and CAG_RS02160).
- H2O [cytosol] + ATP [cytosol] + Ala-His [extracellular space] -> ADP [cytosol] + Phosphate [cytosol] + H+ [cytosol] + Ala-His [cytosol]. oligopeptide-transporting ATPase (EC 3.6.3.23, 3.A.1.5.-), encoded by (CAG_RS09820 and CAG_RS08920) or (CAG_RS09225 and CAG_RS02160).
- CO2 [extracellular space] <-> CO2 [cytosol]. CO2 transporter via diffusion, no gene assigned.
- 4-Hydroxy-benzylalcohol [cytosol] -> 4-Hydroxy-benzylalcohol [extracellular space]. transport of 4-hydroxybenzyl alcohol [extraorganism-cytosol](passive), no gene assigned.
- H2O [cytosol] + ATP [cytosol] + Cu2+ [extracellular space] -> ADP [cytosol] + Phosphate [cytosol] + Cu2+ [cytosol] + H+ [cytosol]. Copper transport via ABC system, encoded by CAG_RS05050 and CAG_RS07180.
- H2O [cytosol] + ATP [cytosol] + Cu2+ [cytosol] -> ADP [cytosol] + Phosphate [cytosol] + Cu2+ [extracellular space] + H+ [cytosol]. Copper-transporting ATPase (EC 3.6.3.-, 3.6.3.4, 3.A.3.-.-), encoded by CAG_RS05050 and CAG_RS07180.
- H2O [cytosol] + ATP [cytosol] + Mg [extracellular space] -> ADP [cytosol] + Phosphate [cytosol] + H+ [cytosol] + Mg [cytosol]. Mg2+-importing ATPase (EC 3.6.3.2, 7.2.2.m), no gene assigned.
- Mg [cytosol] <-> Mg [extracellular space]. magnesium transport in/out via permease (no H+) (EC 1.A.35.-.-), encoded by CAG_RS08315.